Sphingolipid metabolism in [Clostridium] symbiosum (metagenomic species pangenome msp_0086)
Subsystem of Gut microbiome atlas model msp_0086, a genome-scale metabolic model of [Clostridium] symbiosum (metagenomic species pangenome msp_0086). It holds 5 reactions.
The model file names no subsystems; reactions are grouped by the subsystem or pathway that their identifiers have in BiGG, VMH, KEGG or MetaCyc, so a group may be only a fragment of its pathway.

reaction | equation | compartment | EC | gene rule | PMID
rxn02409: beta-D-Galactosyl-1,4-beta-D-glucosylceramide galactohydrolase | H2O + LacCer => beta D-Galactose + Glucocerebroside | cytosol | 3.2.1.23 | - | -
rxn01089: D-Glucosyl-N-acylsphingosine glucohydrolase | H2O + Glucocerebroside => D-Glucose + Ceramide | cytosol | 3.2.1.45 | - | -
rxn02821: Acylneuraminyl hydrolase | H2O + GM4 => Neu5Ac + Cerebroside | cytosol | 3.2.1.18 | - | -
rxn11567: beta-D-Galactosyl-1,4-beta-D-glucosylceramide galactohydrolase | H2O + LacCer => Galactose + Glucocerebroside | cytosol | 3.2.1.23 | - | -
rxn11587: Digalactosylceramide galactohydrolase | H2O + Digalactosylceramide => Galactose + Cerebroside | cytosol | 3.2.1.22 | - | -